Cardiolipin Biosynthesis CL(8:0/12:0/16:0/i-22:0) (SMP0668096)

Organism: Rattus norvegicus
Category: Metabolite Pathway / Metabolic
Propagated by homology from SMP0227120

Summary:
Cardiolipin (CL) is an important component of the inner mitochondrial membrane where it constitutes about 20% of the total lipid composition. It is essential for the optimal function of numerous enzymes that are involved in mitochondrial energy metabolism (Wikipedia). Cardiolipin biosynthesis occurs mainly in the mitochondria, but there also exists an alternative synthesis route for CDP-diacylglycerol that takes place in the endoplasmic reticulum. This second route may supplement this pathway. All membrane-localized enzymes are coloured dark green in the image. First, dihydroxyacetone phosphate (or glycerone phosphate) from glycolysis is used by the cytosolic enzyme glycerol-3-phosphate dehydrogenase [NAD(+)] to synthesize sn-glycerol 3-phosphate. Second, the mitochondrial outer membrane enzyme glycerol-3-phosphate acyltransferase esterifies an acyl-group to the sn-1 position of sn-glycerol 3-phosphate to form 1-acyl-sn-glycerol 3-phosphate (lysophosphatidic acid or LPA). Third, the enzyme 1-acyl-sn-glycerol-3-phosphate acyltransferase converts LPA into phosphatidic acid (PA or 1,2-diacyl-sn-glycerol 3-phosphate) by esterifying an acyl-group to the sn-2 position of the glycerol backbone. PA is then transferred to the inner mitochondrial membrane to continue cardiolipin synthesis. Fourth, magnesium-dependent phosphatidate cytidylyltransferase catalyzes the conversion of PA into CDP-diacylglycerol. Fifth, CDP-diacylglycerol--glycerol-3-phosphate 3-phosphatidyltransferase synthesizes phosphatidylglycerophosphate (PGP). Sixth, phosphatidylglycerophosphatase and protein-tyrosine phosphatase dephosphorylates PGP to form phosphatidylglycerol (PG). Last, cardiolipin synthase catalyzes the synthesis of cardiolipin by transferring a phosphatidyl group from a second CDP-diacylglycerol to PG. It requires a divalent metal cation cofactor.

References:
PMID 15057822, PMID 22673903, PMID 15489334, PMID 15632090